One subsystem of GCA_000297775.1 (dienerlab/2026_strain_course), a genome-scale metabolic model of an organism or community that the file does not name: 4 reactions and 1 gene.

reaction | equation | compartment | EC | gene rule | PMID
rxn03391 | S-Adenosyl-L-methionine + 2-Hexaprenyl-6-methoxy-1,4-benzoquinone => H+ + S-Adenosyl-homocysteine + 2-Hexaprenyl-3-methyl-6-methoxy-1,4-benzoquinone | cytosol | 2.1.1.201 | JH815514_1_283 | -
rxn03397_c0 | S-Adenosyl-L-methionine + 2-Octaprenyl-6-methoxy-1,4-benzoquinone => H+ + S-Adenosyl-homocysteine + 2-Octaprenyl-3-methyl-6-methoxy-1,4-benzoquinone | cytosol | 2.1.1.201 | JH815514_1_283 | -
2-Octaprenyl-6-methoxy-benzoquinol methylase | S-Adenosyl-L-methionine + 2-Octaprenyl-6-methoxy-1,4-benzoquinol => H+ + S-Adenosyl-homocysteine + 2-Octaprenyl3-methyl-6-methoxy- 1,4-benzoquinol | cytosol | 2.1.1.201 | JH815514_1_283 | -
R08774 | S-Adenosyl-L-methionine + 2-Polyprenyl-6-methoxy-1,4-benzoquinone => H+ + S-Adenosyl-homocysteine + 2-Polyprenyl-3-methyl-6-methoxy-1,4-benzoquinone | cytosol | 2.1.1.201 | JH815514_1_283 | -

Subsystem: ubiquinol-10 biosynthesis (prokaryotic)